# Cardiolipin Biosynthesis CL(i-12:0/i-24:0/18:2(9Z,11Z)/a-21:0) (SMP0054620, PW055528)

Organism: Homo sapiens
Category: Disease

## Description
Cardiolipin (CL) is an important component of the inner mitochondrial membrane where it constitutes about 20% of the total lipid composition. It is essential for the optimal function of numerous enzymes that are involved in mitochondrial energy metabolism. (Wikipedia) Cardiolipin biosynthesis occurs mainly in the mitochondria, but there also exists an alternative synthesis route for CDP-diacylglycerol that takes place in the endoplasmic reticulum. This second route may supplement this pathway. All membrane-localized enzymes are coloured dark green in the image. First, dihydroxyacetone phosphate (or glycerone phosphate) from glycolysis is used by the cytosolic enzyme glycerol-3-phosphate dehydrogenase [NAD(+)] to synthesize sn-glycerol 3-phosphate. Second, the mitochondrial outer membrane enzyme glycerol-3-phosphate acyltransferase esterifies an acyl-group to the sn-1 position of sn-glycerol 3-phosphate to form 1-acyl-sn-glycerol 3-phosphate (lysophosphatidic acid or LPA). Third, the enzyme 1-acyl-sn-glycerol-3-phosphate acyltransferase converts LPA into phosphatidic acid (PA or 1,2-diacyl-sn-glycerol 3-phosphate) by esterifying an acyl-group to the sn-2 position of the glycerol backbone. PA is then transferred to the inner mitochondrial membrane to continue cardiolipin synthesis. Fourth, magnesium-dependent phosphatidate cytidylyltransferase catalyzes the conversion of PA into CDP-diacylglycerol. Fifth, CDP-diacylglycerol--glycerol-3-phosphate 3-phosphatidyltransferase synthesizes phosphatidylglycerophosphate (PGP). Sixth, phosphatidylglycerophosphatase and protein-tyrosine phosphatase dephosphorylates PGP to form phosphatidylglycerol (PG). Last, cardiolipin synthase catalyzes the synthesis of cardiolipin by transferring a phosphatidyl group from a second CDP-diacylglycerol to PG. It requires a divalent metal cation cofactor. Newly synthesized cardiolipins undergo remodeling, a process carried out by the enzyme tafazzin. A mutated tafazzin gene disrupts this post-synthetic remodeling and causes Barth syndrome (BTHS), an X-linked human disease (PMID: 16973164). BTHS patients seem to lack acyl specificity and consequently, many potential cardiolipin species can exist (PMID: 16226238).

## Proteins
Phosphatidate cytidylyltransferase 2 (CDS2, O95674); Cardiolipin synthase (CRLS1, Q9UJA2); CDP-diacylglycerol--glycerol-3-phosphate 3-phosphatidyltransferase, mitochondrial (PGS1, Q32NB8); Glycerol-3-phosphate acyltransferase 1, mitochondrial (GPAM, Q9HCL2); Glycerol-3-phosphate dehydrogenase [NAD(+)], cytoplasmic (GPD1, P21695); Phosphatidylglycerophosphatase and protein-tyrosine phosphatase 1 (PTPMT1, Q8WUK0); 1-acyl-sn-glycerol-3-phosphate acyltransferase epsilon (AGPAT5, Q9NUQ2)

## Metabolites
CDP-DG(18:2(9Z,11Z)/a-21:0); CDP-DG(i-12:0/i-24:0); CL(i-12:0/i-24:0/18:2(9Z,11Z)/a-21:0); Coenzyme A; Cytidine monophosphate; Cytidine triphosphate; Dihydroxyacetone phosphate; Glycerol 3-phosphate; Hydrogen Ion; Isododecanoyl-CoA; Isotetracosanoyl-CoA; LPA(i-12:0/0:0); NAD; NADH; PA(i-12:0/i-24:0); PG(i-12:0/i-24:0); PGP(i-12:0/i-24:0); Phosphate; Pyrophosphate; Water

## Steps
1. NADH + Dihydroxyacetone phosphate + Hydrogen Ion => NAD + Glycerol 3-phosphate; enzyme: Glycerol-3-phosphate dehydrogenase [NAD(+)], cytoplasmic (GPD1)
2. Isododecanoyl-CoA + Glycerol 3-phosphate => Coenzyme A + LPA(i-12:0/0:0); enzyme: Glycerol-3-phosphate acyltransferase 1, mitochondrial (GPAM)
3. LPA(i-12:0/0:0) + Isotetracosanoyl-CoA => Coenzyme A + PA(i-12:0/i-24:0); enzyme: 1-acyl-sn-glycerol-3-phosphate acyltransferase epsilon (AGPAT5)
4. PA(i-12:0/i-24:0) + Cytidine triphosphate => CDP-DG(i-12:0/i-24:0) + Pyrophosphate; enzyme: Phosphatidate cytidylyltransferase 2 (CDS2); EC 2.7.7.41
5. CDP-DG(i-12:0/i-24:0) + Glycerol 3-phosphate => Cytidine monophosphate + PGP(i-12:0/i-24:0); enzyme: CDP-diacylglycerol--glycerol-3-phosphate 3-phosphatidyltransferase, mitochondrial (PGS1); EC 2.7.8.5
6. Water + PGP(i-12:0/i-24:0) => PG(i-12:0/i-24:0) + Phosphate; enzyme: Phosphatidylglycerophosphatase and protein-tyrosine phosphatase 1 (PTPMT1)
7. PG(i-12:0/i-24:0) + CDP-DG(18:2(9Z,11Z)/a-21:0) => Cytidine monophosphate + CL(i-12:0/i-24:0/18:2(9Z,11Z)/a-21:0); enzyme: Cardiolipin synthase (CRLS1)

## Linked pathways
Glycolysis via Dihydroxyacetone phosphate

## References
PMID 16678169, PMID 21173190, PMID 22409430, PMID 18238778, PMID 16460752, PMID 24549054, PMID 7772607, PMID 14702039, PMID 17974005